A KEGG organism pathway
Organism: Burkholderia glumae LMG 2196 = ATCC 33617 (Prokaryotes > Bacteria > Betaproteobacteria > Burkholderia)
Genes are placed on KEGG's reference pathway by orthology. The organism may not use every step.
Only part of this genome's gene assignments is listed here.

Interactions and regulation (reference wiring, genes placed by orthology)
* KS03_1550 [MMAB] activates Cob(II)alamin by binding.
* Cobamide coenzyme activates KS03_5773 [MUT].

Genes
* KS03_687: homocysteine S-methyltransferase family protein [K00548; EC 2.1.1.13]
* metH (KS03_688): methionine synthase [K00548; EC 2.1.1.13]
* KS03_1550: cob(I)alamin adenosyltransferase [K00798; EC 2.5.1.17]
* KS03_5773: hypothetical protein [K01847; EC 5.4.99.2]

Name of this pathway: Cobalamin transport and metabolism - Burkholderia glumae LMG 2196 = ATCC 33617
KEGG pathway bgu04980
Class: Organismal Systems > Digestive system
